Ubiquinone and other terpenoid-quinone biosynthesis in Saccharomyces cerevisiae S288C
Subsystem of Model Exported from COBRA Toolbox (hongzhonglu/yeast_GEM_multi_omics_analysis), a genome-scale metabolic model of Saccharomyces cerevisiae S288C. It holds 3 reactions.

1. 4-hydroxybenzoate formation (r_0070)
   4-hydroxybenzoyl-CoA + H2O -> 4-hydroxybenzoate + CoA + H+  (cytoplasm)

2. geranylgeranyltranstransferase (r_0461)
   geranylgeranyl diphosphate + isopentenyl diphosphate -> diphosphate + pentaprenyl diphosphate  (cytoplasm)

3. chorismate pyruvate lyase (r_1685)
   chorismate -> 4-hydroxybenzoate + pyruvate  (cytoplasm)